Pathway: Alanine, aspartate and glutamate metabolism - Bacillus sp. BH072
KEGG pathway bacb00250
Organism: Bacillus sp. BH072 (Prokaryotes > Bacteria > Bacilli > Bacillus)
The steps and any description are KEGG's general ones. This genome's genes are matched to them by orthology.
Class: Metabolism > Amino acid metabolism

[GABA (gamma-Aminobutyrate) shunt (module M00027, partly present)]
1. L-Glutamate => 4-Aminobutanoate. Reaction R00261. No gene is listed for this step.
2. 4-Aminobutanoate <=> Succinate semialdehyde. 4-Aminobutanoate + 2-Oxoglutarate <=> Succinate semialdehyde + L-Glutamate (R01648, EC 2.6.1.19). Catalysed by 4-aminobutyrate aminotransferase / (S)-3-amino-2-methylpropionate transaminase / 5-aminovalerate transaminase: OY17_04725.
3. Succinate semialdehyde => Succinate. Succinate semialdehyde + NAD+ + H2O <=> Succinate + NADH + H+ (R00713, EC 1.2.1.16). Catalysed by succinate-semialdehyde dehydrogenase / glutarate-semialdehyde dehydrogenase: gabD (OY17_04730). Alternatively: Succinate semialdehyde + NADP+ + H2O <=> Succinate + NADPH + H+ (R00714, EC 1.2.1.16, 1.2.1.79). Catalysed by succinate-semialdehyde dehydrogenase / glutarate-semialdehyde dehydrogenase: gabD.

[Further reactions]
  L-Glutamate <=> Ammonia + 2-Oxoglutarate. L-Glutamate + NAD+ + H2O <=> 2-Oxoglutarate + Ammonia + NADH + H+ (R00243, EC 1.4.1.2). Catalysed by glutamate dehydrogenase: OY17_01160, OY17_13830.
  L-Glutamate <=> Ammonia + 2-Oxoglutarate. L-Glutamate + NADP+ + H2O <=> 2-Oxoglutarate + Ammonia + NADPH + H+ (R00248, EC 1.4.1.13). Catalysed by glutamate synthase (NADPH) large chain: OY17_12445; glutamate synthase (NADPH) small chain: OY17_12440.
  L-Glutamine + 2-Oxoglutarate => L-Glutamate. 2 L-Glutamate + NADP+ <=> L-Glutamine + 2-Oxoglutarate + NADPH + H+ (R00114, EC 1.4.1.13). Catalysed by glutamate synthase (NADPH) large chain: OY17_12445; glutamate synthase (NADPH) small chain: OY17_12440.
  L-Glutamate => L-Glutamine. ATP + L-Glutamate + Ammonia <=> ADP + Orthophosphate + L-Glutamine (R00253, EC 6.3.1.2). Catalysed by glutamine synthetase: OY17_11750.
  L-Glutamine => Ammonia + L-Glutamate. L-Glutamine + H2O <=> L-Glutamate + Ammonia (R00256, EC 3.5.1.2, 6.3.5.5). Catalysed by glutaminase: OY17_04095, OY17_10420; carbamoyl-phosphate synthase large subunit: OY17_08315, OY17_10750; carbamoyl-phosphate synthase small subunit: OY17_08310, OY17_10745; phosphoribosylformylglycinamidine synthase subunit PurQ / glutaminase: OY17_06075.
  L-Glutamine => Carbamoyl phosphate. 2 ATP + L-Glutamine + HCO3- + H2O <=> 2 ADP + Orthophosphate + L-Glutamate + Carbamoyl phosphate (R00575, EC 6.3.5.5). Catalysed by carbamoyl-phosphate synthase large subunit: OY17_08315, OY17_10750; carbamoyl-phosphate synthase small subunit: OY17_08310, OY17_10745.
  2-Oxoglutaramate => 2-Oxoglutarate. 2-Oxoglutaramate + H2O <=> 2-Oxoglutarate + Ammonia (R00269, EC 3.5.1.3). Catalysed by omega-amidase: OY17_09770.
  L-Glutamine => D-Glucosamine 6-phosphate. L-Glutamine + D-Fructose 6-phosphate <=> L-Glutamate + D-Glucosamine 6-phosphate (R00768, EC 2.6.1.16). Catalysed by glutamine---fructose-6-phosphate transaminase (isomerizing): OY17_03865.
  L-Glutamine => 5-Phosphoribosylamine. 5-Phosphoribosylamine + Diphosphate + L-Glutamate <=> L-Glutamine + 5-Phospho-alpha-D-ribose 1-diphosphate + H2O (R01072, EC 2.4.2.14). Catalysed by amidophosphoribosyltransferase: OY17_06085.
  (S)-1-Pyrroline-5-carboxylate <=> L-Glutamate. (S)-1-Pyrroline-5-carboxylate + NAD+ + 2 H2O <=> L-Glutamate + NADH + H+ (R00707, EC 1.2.1.88). Catalysed by 1-pyrroline-5-carboxylate dehydrogenase: OY17_01155, OY17_04390.
  (S)-1-Pyrroline-5-carboxylate <=> L-Glutamate. (S)-1-Pyrroline-5-carboxylate + NADP+ + 2 H2O <=> L-Glutamate + NADPH + H+ (R00708, EC 1.2.1.88). Catalysed by 1-pyrroline-5-carboxylate dehydrogenase: OY17_01155, OY17_04390.
  Pyruvate => L-Alanine. L-Alanine + NAD+ + H2O <=> Pyruvate + Ammonia + NADH + H+ (R00396, EC 1.4.1.1). Catalysed by alanine dehydrogenase: OY17_17815.
  2-Oxosuccinamate => Oxaloacetate. 2-Oxosuccinamate + H2O <=> Oxaloacetate + Ammonia (R00348, EC 3.5.1.3). Catalysed by omega-amidase: OY17_09770.
  L-Aspartate <=> Oxaloacetate. L-Aspartate + 2-Oxoglutarate <=> Oxaloacetate + L-Glutamate (R00355, EC 2.6.1.1). Catalysed by aspartate aminotransferase: OY17_06010, OY17_13540; aspartate aminotransferase: OY17_07580.
  L-Aspartate => Oxaloacetate. L-Aspartate + H2O + Oxygen <=> Oxaloacetate + Ammonia + Hydrogen peroxide (R00357, EC 1.4.3.16). Catalysed by L-aspartate oxidase: OY17_15740.
  L-Asparagine => L-Aspartate. L-Asparagine + H2O <=> L-Aspartate + Ammonia (R00485, EC 3.5.1.1). Catalysed by L-asparaginase: OY17_04165, OY17_14125.
  L-Aspartate => Fumarate. L-Aspartate <=> Fumarate + Ammonia (R00490, EC 4.3.1.1). Catalysed by aspartate ammonia-lyase: aspA (OY17_14120).
  L-Aspartate <=> L-Asparagine. ATP + L-Aspartate + L-Glutamine + H2O <=> AMP + Diphosphate + L-Asparagine + L-Glutamate (R00578, EC 6.3.5.4). Catalysed by asparagine synthase (glutamine-hydrolysing): OY17_08155, OY17_17080.
  L-Aspartate => N6-(1,2-Dicarboxyethyl)-AMP. GTP + IMP + L-Aspartate <=> GDP + Orthophosphate + N6-(1,2-Dicarboxyethyl)-AMP (R01135, EC 6.3.4.4). Catalysed by adenylosuccinate synthase: OY17_02395.
  N6-(1,2-Dicarboxyethyl)-AMP => Fumarate. N6-(1,2-Dicarboxyethyl)-AMP <=> Fumarate + AMP (R01083, EC 4.3.2.2). Catalysed by adenylosuccinate lyase: OY17_06060.
  L-Aspartate => N-Carbamoyl-L-aspartate. Carbamoyl phosphate + L-Aspartate <=> Orthophosphate + N-Carbamoyl-L-aspartate (R01397, EC 2.1.3.2). Catalysed by aspartate carbamoyltransferase catalytic subunit: OY17_10735.
  L-Aspartate => N-(L-Arginino)succinate. ATP + L-Citrulline + L-Aspartate <=> AMP + Diphosphate + N-(L-Arginino)succinate (R01954, EC 6.3.4.5). Catalysed by argininosuccinate synthase: OY17_16510.
  N-(L-Arginino)succinate => Fumarate. N-(L-Arginino)succinate <=> Fumarate + L-Arginine (R01086, EC 4.3.2.1). Catalysed by argininosuccinate lyase: OY17_16505.
